One subsystem of GCA_000828055.2 (dienerlab/2026_strain_course), a genome-scale metabolic model of an organism or community that the file does not name: 12 reactions and 11 genes.

reaction | equation | compartment | EC | gene rule | PMID
pyruvate:NAD+ 2-oxidoreductase (CoA-acetylating) | Pyruvate + NAD + CoA => CO2 + NADH + Acetyl-CoA | cytosol | 1.2.1.104 | CP010523_2_4113 and CP010523_2_4114 and CP010523_2_4256 | -
glycine synthase | NAD + Glycine + Tetrahydrofolate => CO2 + NH3 + NADH + 5-10-Methylenetetrahydrofolate | cytosol | 1.4.4.2 | CP010523_2_770 or CP010523_2_780 | -
Dihydrolipoamide:NAD+ oxidoreductase | NAD + Dihydrolipoamide <=> H+ + NADH + Lipoamide | cytosol | 1.8.1.4 | CP010523_2_242 or CP010523_2_4116 or CP010523_2_4254 or CP010523_2_4963 | -
2-oxoadipate dehydrogenase complex | H+ + NAD + CoA + 2-Oxoadipate => CO2 + NADH + Glutaryl-CoA | cytosol | 1.2.4.2 | CP010523_2_242 or CP010523_2_3636 or CP010523_2_3637 or CP010523_2_4116 or CP010523_2_4254 or CP010523_2_4963 | -
2-methylpropanoyl-CoA:enzyme N6-(dihydrolipoyl)lysine S-(2-methylpropanoyl)transferase | Isobutyryl-CoA + Dihydrolipoamide <=> CoA + S-(2-Methylpropionyl)-dihydrolipoamide | cytosol | 2.3.1.168 | CP010523_2_3636 | -
branched chain alpha-keto acid dehydrogenase E2 subunit (din3) | Dihydrolipoamide + 2-Methylbutyryl-CoA <=> CoA + S-(2-Methylbutanoyl)-dihydrolipoamide | cytosol | 2.3.1.168 | CP010523_2_3636 | -
branched chain alpha-keto acid dehydrogenase E2 subunit (din3) | Isovaleryl-CoA + Dihydrolipoamide <=> CoA + S-(3-Methylbutanoyl)-dihydrolipoamide | cytosol | 2.3.1.168 | CP010523_2_3636 | -
(S)-2-methylbutanoyl-CoA:enzyme N6-(dihydrolipoyl)lysine S-(2-methylbutanoyl)transferase | Dihydrolipoamide + 2-Methylbutyryl-CoA <=> CoA + S-(2-Methylbutanoyl)-dihydrolipoamide-E | cytosol | 2.3.1.168 | CP010523_2_3636 | -
dihydrolipoylprotein:NAD+ oxidoreductase | NAD + Dihydrolipolprotein <=> H+ + NADH + Lipoylprotein | cytosol | 1.8.1.4 | CP010523_2_242 or CP010523_2_4116 or CP010523_2_4254 or CP010523_2_4963 | -
3-methylbutanoyl-CoA:enzyme N6-(dihydrolipoyl)lysine S-(3-methylbutanoyl)transferase | Isovaleryl-CoA + Dihydrolipoamide <=> CoA + S-(3-Methylbutanoyl)-dihydrolipoamide-E | cytosol | 2.3.1.168 | CP010523_2_3636 | -
2-Oxoglutarate dehydrogenase complex | NAD + 2-Oxoglutarate + CoA => CO2 + NADH + Succinyl-CoA | cytosol | 1.2.4.2 | CP010523_2_242 or CP010523_2_3636 or CP010523_2_3637 or CP010523_2_4116 or CP010523_2_4254 or CP010523_2_4963 | -
enzyme N6-(dihydrolipoyl)lysine:NAD+ oxidoreductase | NAD + Dihydrolipoamide-E <=> H+ + NADH + Enzyme N6-(lipoyl)lysine | cytosol | 1.8.1.4 | CP010523_2_242 or CP010523_2_4116 or CP010523_2_4254 or CP010523_2_4963 | -

Subsystem: 2-oxoisovalerate decarboxylation to isobutanoyl-CoA